# Nucleotide metabolism - Pedobacter mucosus
KEGG pathway pmuo01232
Organism: Pedobacter mucosus (Prokaryotes > Bacteria > Bacteroidota > Pedobacter)
Derived from the reference map by orthology, which does not show that the pathway is active here.
Class: Pathway map

Deoxyribonucleotide biosynthesis, ADP/GDP/CDP/UDP => dATP/dGTP/dCTP/dUTP (module M00053, complete in this genome)
Step 1: ADP => dADP. dADP + Thioredoxin disulfide + H2O <=> Thioredoxin + ADP (R02017, EC 1.17.4.1). Catalysed by ribonucleoside-diphosphate reductase alpha chain: LOK61_01040; ribonucleoside-diphosphate reductase beta chain: LOK61_01035.
Step 2: dADP <=> dATP. ATP + dADP <=> ADP + dATP (R01137, EC 2.7.4.6). Catalysed by nucleoside-diphosphate kinase: LOK61_20365.
Step 3: New starting compound: GDP => dGDP. dGDP + Thioredoxin disulfide + H2O <=> GDP + Thioredoxin (R02019, EC 1.17.4.1). Catalysed by ribonucleoside-diphosphate reductase alpha chain: LOK61_01040; ribonucleoside-diphosphate reductase beta chain: LOK61_01035.
Step 4: dGDP <=> dGTP. ATP + dGDP <=> ADP + dGTP (R01857, EC 2.7.4.6). Catalysed by nucleoside-diphosphate kinase: LOK61_20365.
Step 5: New starting compound: CDP => dCDP. dCDP + Thioredoxin disulfide + H2O <=> Thioredoxin + CDP (R02024, EC 1.17.4.1). Catalysed by ribonucleoside-diphosphate reductase alpha chain: LOK61_01040; ribonucleoside-diphosphate reductase beta chain: LOK61_01035.
Step 6: dCDP <=> dCTP. ATP + dCDP <=> ADP + dCTP (R02326, EC 2.7.4.6). Catalysed by nucleoside-diphosphate kinase: LOK61_20365.
Step 7: New starting compound: UDP <=> dUDP. dUDP + Thioredoxin disulfide + H2O <=> Thioredoxin + UDP (R02018, EC 1.17.4.1). Catalysed by ribonucleoside-diphosphate reductase alpha chain: LOK61_01040; ribonucleoside-diphosphate reductase beta chain: LOK61_01035.
Step 8: dUDP <=> dUTP. ATP + dUDP <=> ADP + dUTP (R02331, EC 2.7.4.6). Catalysed by nucleoside-diphosphate kinase: LOK61_20365.

Guanine ribonucleotide biosynthesis, IMP => GDP,GTP (module M00050, complete in this genome)
Step 1: IMP => Xanthosine 5'-phosphate. IMP + NAD+ + H2O <=> Xanthosine 5'-phosphate + NADH + H+ (R01130, EC 1.1.1.205). Catalysed by IMP dehydrogenase: guaB (LOK61_05190).
Step 2: Xanthosine 5'-phosphate => GMP. ATP + Xanthosine 5'-phosphate + Ammonia <=> AMP + Diphosphate + GMP (R01230, EC 6.3.5.2). Catalysed by GMP synthase (glutamine-hydrolysing): guaA (LOK61_12065). Alternatively: ATP + Xanthosine 5'-phosphate + L-Glutamine + H2O <=> AMP + Diphosphate + GMP + L-Glutamate (R01231, EC 6.3.5.2). Catalysed by GMP synthase (glutamine-hydrolysing): guaA.
Step 3: GMP <=> GDP. ATP + GMP <=> ADP + GDP (R00332, EC 2.7.4.8). Catalysed by guanylate kinase: gmk (LOK61_19110).
Step 4: GDP <=> GTP. ATP + GDP <=> ADP + GTP (R00330, EC 2.7.4.6). Catalysed by nucleoside-diphosphate kinase: LOK61_20365.

Pyrimidine ribonucleotide biosynthesis, UMP => UDP/UTP,CDP/CTP (module M00052, complete in this genome)
Step 1: UMP <=> UDP. ATP + UMP <=> ADP + UDP (R00158, EC 2.7.4.22). Catalysed by uridylate kinase: pyrH (LOK61_15675).
Step 2: UDP <=> UTP. ATP + UDP <=> ADP + UTP (R00156, EC 2.7.4.6). Catalysed by nucleoside-diphosphate kinase: LOK61_20365.
Step 3: UTP => CTP. ATP + UTP + Ammonia <=> ADP + Orthophosphate + CTP (R00571, EC 6.3.4.2). Catalysed by CTP synthase: LOK61_07765. Alternatively: ATP + UTP + L-Glutamine + H2O <=> ADP + Orthophosphate + CTP + L-Glutamate (R00573, EC 6.3.4.2). Catalysed by CTP synthase: LOK61_07765.
Step 4: CTP <=> CDP. ATP + CDP <=> ADP + CTP (R00570, EC 2.7.4.6). Catalysed by nucleoside-diphosphate kinase: LOK61_20365.

Adenine ribonucleotide biosynthesis, IMP => ADP,ATP (module M00049, complete in this genome)
Step 1: IMP => N6-(1,2-Dicarboxyethyl)-AMP. GTP + IMP + L-Aspartate <=> GDP + Orthophosphate + N6-(1,2-Dicarboxyethyl)-AMP (R01135, EC 6.3.4.4). Catalysed by adenylosuccinate synthase: LOK61_11730.
Step 2: N6-(1,2-Dicarboxyethyl)-AMP => AMP. N6-(1,2-Dicarboxyethyl)-AMP <=> Fumarate + AMP (R01083, EC 4.3.2.2). Catalysed by adenylosuccinate lyase: purB (LOK61_08480).
Step 3: AMP <=> ADP. ATP + AMP <=> 2 ADP (R00127, EC 2.7.4.3). Catalysed by adenylate kinase: LOK61_12745.
Step 4: ADP <=> ATP. ATP + NDP <=> ADP + Nucleoside triphosphate (R00331, EC 2.7.4.6). Catalysed by nucleoside-diphosphate kinase: LOK61_20365.

Guanine ribonucleotide degradation, GMP => Urate (module M00959, complete in this genome)
Step 1: GMP => Guanosine. GMP + H2O <=> Guanosine + Orthophosphate (R01227, EC 3.1.3.5). Catalysed by 5'-nucleotidase: LOK61_08795; 5'/3'-nucleotidase: surE (LOK61_13555).
Step 2: Guanosine <=> Guanine. Guanosine + Orthophosphate <=> Guanine + alpha-D-Ribose 1-phosphate (R02147, EC 2.4.2.1). Catalysed by purine-nucleoside phosphorylase: LOK61_13730; purine/pyrimidine-nucleoside phosphorylase: LOK61_05175.
Step 3: Guanine => Xanthine. Guanine + H2O <=> Xanthine + Ammonia (R01676, EC 3.5.4.3). Catalysed by guanine deaminase: LOK61_11305.
Step 4: Xanthine => Urate. Xanthine + NAD+ + H2O <=> Urate + NADH + H+ (R02103, EC 1.17.1.4). Catalysed by xanthine dehydrogenase YagR molybdenum-binding subunit: LOK61_02635, LOK61_07170, LOK61_07450, LOK61_09330, LOK61_10835; xanthine dehydrogenase YagS FAD-binding subunit: LOK61_02640, LOK61_07175, LOK61_07445, LOK61_09325, LOK61_10830; xanthine dehydrogenase YagT iron-sulfur-binding subunit: LOK61_02645, LOK61_07180, LOK61_07440, LOK61_09320, LOK61_10825.

Pyrimidine deoxyribonucleotide biosynthesis, UDP => dTTP (module M00938, partly present)
Step 1: UDP <=> dUDP. Reaction R02018 (LOK61_01040, LOK61_01035), as in step 7 of module M00053.
Step 2: dUDP <=> dUTP. Reaction R02331 (LOK61_20365), as in step 8 of module M00053.
Step 3: dUTP => dUMP. dUTP + H2O <=> dUMP + Diphosphate (R02100, EC 3.6.1.23). Catalysed by dUTP diphosphatase: dut (LOK61_15785).
Step 4: dUMP => dTMP. dUMP + 5,10-Methylenetetrahydrofolate <=> Dihydrofolate + dTMP (R02101, EC 2.1.1.45). Catalysed by thymidylate synthase: LOK61_11185.
Step 5: dTMP => dTDP. Reaction R02094. No gene is listed for this step.
Step 6: dTDP <=> dTTP. ATP + dTDP <=> ADP + dTTP (R02093, EC 2.7.4.6). Catalysed by nucleoside-diphosphate kinase: LOK61_20365.

Adenine ribonucleotide degradation, AMP => Urate (module M00958, partly present)
Step 1: AMP => IMP. Reaction R00181. No gene is listed for this step.
Step 2: IMP => Inosine. IMP + H2O <=> Inosine + Orthophosphate (R01126, EC 3.1.3.5). Catalysed by 5'-nucleotidase: LOK61_08795; 5'/3'-nucleotidase: surE.
Step 3: From the substrate of step 1: AMP => Adenosine. AMP + H2O <=> Adenosine + Orthophosphate (R00183, EC 3.1.3.5). Catalysed by 5'-nucleotidase: LOK61_08795; 5'/3'-nucleotidase: surE.
Step 4: Adenosine => Inosine. Reaction R01560. No gene is listed for this step.
Step 5: Inosine <=> Hypoxanthine. Inosine + Orthophosphate <=> Hypoxanthine + alpha-D-Ribose 1-phosphate (R01863, EC 2.4.2.1). Catalysed by purine-nucleoside phosphorylase: LOK61_13730; purine/pyrimidine-nucleoside phosphorylase: LOK61_05175.
Step 6: Hypoxanthine => Xanthine. Hypoxanthine + NAD+ + H2O <=> Xanthine + NADH + H+ (R01768, EC 1.17.1.4). Catalysed by xanthine dehydrogenase YagR molybdenum-binding subunit: LOK61_02635, LOK61_07170, LOK61_07450, LOK61_09330, LOK61_10835; xanthine dehydrogenase YagS FAD-binding subunit: LOK61_02640, LOK61_07175, LOK61_07445, LOK61_09325, LOK61_10830; xanthine dehydrogenase YagT iron-sulfur-binding subunit: LOK61_02645, LOK61_07180, LOK61_07440, LOK61_09320, LOK61_10825.
Step 7: Xanthine => Urate. Reaction R02103 (LOK61_02635, LOK61_07170, LOK61_07450, LOK61_09330, LOK61_10835, LOK61_02640, LOK61_07175, LOK61_07445, LOK61_09325, LOK61_10830, LOK61_02645, LOK61_07180, LOK61_07440, LOK61_09320, LOK61_10825), as in step 4 of module M00959.

Further reactions
AMP => Adenine. AMP + H2O <=> Adenine + D-Ribose 5-phosphate (R00182, EC 3.2.2.4). Catalysed by AMP nucleosidase: LOK61_10520.
Adenine => Hypoxanthine. Adenine + H2O <=> Hypoxanthine + Ammonia (R01244, EC 3.5.4.2). Catalysed by adenine deaminase: ade (LOK61_19380).
Hypoxanthine => IMP. IMP + Diphosphate <=> Hypoxanthine + 5-Phospho-alpha-D-ribose 1-diphosphate (R01132, EC 2.4.2.8). Catalysed by hypoxanthine phosphoribosyltransferase: hpt (LOK61_17865).
dGTP => Deoxyguanosine. dGTP + H2O <=> Deoxyguanosine + Triphosphate (R01856, EC 3.1.5.1). Catalysed by dGTPase: dgt (LOK61_14105).
dGMP => Deoxyguanosine. dGMP + H2O <=> Deoxyguanosine + Orthophosphate (R01968, EC 3.1.3.5). Catalysed by 5'-nucleotidase: LOK61_08795; 5'/3'-nucleotidase: surE.
Deoxyguanosine <=> Guanine. Deoxyguanosine + Orthophosphate <=> Guanine + 2-Deoxy-D-ribose 1-phosphate (R01969, EC 2.4.2.1). Catalysed by purine-nucleoside phosphorylase: LOK61_13730.
Guanine => GMP. GMP + Diphosphate <=> Guanine + 5-Phospho-alpha-D-ribose 1-diphosphate (R01229, EC 2.4.2.8). Catalysed by hypoxanthine phosphoribosyltransferase: hpt.
dGMP <=> dGDP. ATP + dGMP <=> ADP + dGDP (R02090, EC 2.7.4.8). Catalysed by guanylate kinase: gmk.
Uracil => UMP. UMP + Diphosphate <=> Uracil + 5-Phospho-alpha-D-ribose 1-diphosphate (R00966, EC 2.4.2.9). Catalysed by uracil phosphoribosyltransferase: upp (LOK61_16250); pyrimidine operon attenuation protein / uracil phosphoribosyltransferase: pyrR (LOK61_11835), LOK61_20630.
UMP => Uridine. UMP + H2O <=> Uridine + Orthophosphate (R00963, EC 3.1.3.5). Catalysed by 5'-nucleotidase: LOK61_08795; 5'/3'-nucleotidase: surE.
Uridine => UMP. ATP + Uridine <=> ADP + UMP (R00964, EC 2.7.1.48). Catalysed by uridine kinase: LOK61_08405.
Uridine => UMP. GTP + Uridine <=> GDP + UMP (R00968, EC 2.7.1.48). Catalysed by uridine kinase: LOK61_08405.
Uridine <=> Uracil. Uridine + Orthophosphate <=> Uracil + alpha-D-Ribose 1-phosphate (R01876, EC 2.4.2.2, 2.4.2.3). Catalysed by uridine phosphorylase: LOK61_06815; purine/pyrimidine-nucleoside phosphorylase: LOK61_05175.
CMP => Cytidine. CMP + H2O <=> Cytidine + Orthophosphate (R00511, EC 3.1.3.5). Catalysed by 5'-nucleotidase: LOK61_08795; 5'/3'-nucleotidase: surE.
Cytidine => CMP. ATP + Cytidine <=> ADP + CMP (R00513, EC 2.7.1.48). Catalysed by uridine kinase: LOK61_08405.
CMP <=> CDP. ATP + CMP <=> ADP + CDP (R00512, EC 2.7.4.25). Catalysed by CMP/dCMP kinase: cmk (LOK61_11770).
Cytidine => CMP. GTP + Cytidine <=> GDP + CMP (R00517, EC 2.7.1.48). Catalysed by uridine kinase: LOK61_08405.
Cytidine => Uridine. Cytidine + H2O <=> Uridine + Ammonia (R01878, EC 3.5.4.5). Catalysed by cytidine deaminase: LOK61_00855.
Cytidine <=> Cytosine. Cytidine + Orthophosphate <=> Cytosine + alpha-D-Ribose 1-phosphate (R02296, EC 2.4.2.2). Catalysed by purine/pyrimidine-nucleoside phosphorylase: LOK61_05175.
dCMP => dUMP. dCMP + H2O <=> dUMP + Ammonia (R01663, EC 3.5.4.12). Catalysed by dCMP deaminase: LOK61_12070.
dUMP => Deoxyuridine. dUMP + H2O <=> Deoxyuridine + Orthophosphate (R02102, EC 3.1.3.5). Catalysed by 5'-nucleotidase: LOK61_08795; 5'/3'-nucleotidase: surE.
Deoxyuridine => dUMP. ATP + Deoxyuridine <=> ADP + dUMP (R02099, EC 2.7.1.21). Catalysed by thymidine kinase: LOK61_01950.
dCMP => Deoxycytidine. dCMP + H2O <=> Deoxycytidine + Orthophosphate (R01664, EC 3.1.3.5). Catalysed by 5'-nucleotidase: LOK61_08795; 5'/3'-nucleotidase: surE.
Deoxycytidine => dCMP. ATP + Deoxycytidine <=> ADP + dCMP (R01666, EC 2.7.1.74). Catalysed by deoxyadenosine/deoxycytidine kinase: LOK61_07745.
dCMP <=> dCDP. ATP + dCMP <=> ADP + dCDP (R01665, EC 2.7.4.25). Catalysed by CMP/dCMP kinase: cmk.
Deoxycytidine => Deoxyuridine. Deoxycytidine + H2O <=> Deoxyuridine + Ammonia (R02485, EC 3.5.4.5). Catalysed by cytidine deaminase: LOK61_00855.
dCTP => dUTP. dCTP + H2O <=> dUTP + Ammonia (R02325, EC 3.5.4.13). Catalysed by dCTP deaminase: dcd (LOK61_18665).
dTMP => Thymidine. dTMP + H2O <=> Thymidine + Orthophosphate (R01569, EC 3.1.3.5). Catalysed by 5'-nucleotidase: LOK61_08795; 5'/3'-nucleotidase: surE.
Thymidine => dTMP. ATP + Thymidine <=> ADP + dTMP (R01567, EC 2.7.1.21). Catalysed by thymidine kinase: LOK61_01950.
Thymidine <=> Thymine. Thymidine + Orthophosphate <=> Thymine + 2-Deoxy-D-ribose 1-phosphate (R01570, EC 2.4.2.2). Catalysed by purine/pyrimidine-nucleoside phosphorylase: LOK61_05175.
dTTP => dTMP. dTTP + H2O <=> dTMP + Diphosphate (R11323, EC 3.6.1.-). Catalysed by nucleoside triphosphate pyrophosphatase: LOK61_02390.
Adenosine <=> Adenine. Adenosine + Orthophosphate <=> Adenine + alpha-D-Ribose 1-phosphate (R01561, EC 2.4.2.1). Catalysed by purine-nucleoside phosphorylase: LOK61_13730; purine/pyrimidine-nucleoside phosphorylase: LOK61_05175.
Xanthine => Xanthosine 5'-phosphate. Xanthosine 5'-phosphate + Diphosphate <=> Xanthine + 5-Phospho-alpha-D-ribose 1-diphosphate (R02142, EC 2.4.2.8). Catalysed by hypoxanthine phosphoribosyltransferase: hpt.
Xanthosine 5'-phosphate => Xanthosine. Xanthosine 5'-phosphate + H2O <=> Xanthosine + Orthophosphate (R02719, EC 3.1.3.5). Catalysed by 5'-nucleotidase: LOK61_08795; 5'/3'-nucleotidase: surE.
Xanthosine <=> Xanthine. Xanthosine + Orthophosphate <=> Xanthine + alpha-D-Ribose 1-phosphate (R02297, EC 2.4.2.1). Catalysed by purine-nucleoside phosphorylase: LOK61_13730; purine/pyrimidine-nucleoside phosphorylase: LOK61_05175.
UTP => UMP. UTP + H2O <=> UMP + Diphosphate (R00662, EC 3.6.1.-). Catalysed by nucleoside triphosphate pyrophosphatase: LOK61_02390.
CTP => CMP. CTP + H2O <=> CMP + Diphosphate (R00515, EC 3.6.1.-). Catalysed by nucleoside triphosphate pyrophosphatase: LOK61_02390.
XTP => Xanthosine 5'-phosphate. XTP + H2O <=> Xanthosine 5'-phosphate + Diphosphate (R02720, EC 3.6.1.66). Catalysed by XTP/dITP diphosphohydrolase: LOK61_14305.
dIDP <=> dITP. ATP + dIDP <=> ADP + dITP (R03530, EC 2.7.4.6). Catalysed by nucleoside-diphosphate kinase: LOK61_20365.
dITP => 2'-Deoxyinosine 5'-phosphate. dITP + H2O <=> 2'-Deoxyinosine 5'-phosphate + Diphosphate (R03531, EC 3.6.1.66). Catalysed by XTP/dITP diphosphohydrolase: LOK61_14305.
2'-Deoxyinosine 5'-phosphate => Deoxyinosine. 2'-Deoxyinosine 5'-phosphate + H2O <=> Deoxyinosine + Orthophosphate (R12958, EC 3.1.3.5). Catalysed by 5'-nucleotidase: LOK61_08795; 5'/3'-nucleotidase: surE.
Deoxyinosine <=> Hypoxanthine. Deoxyinosine + Orthophosphate <=> Hypoxanthine + 2-Deoxy-D-ribose 1-phosphate (R02748, EC 2.4.2.1). Catalysed by purine-nucleoside phosphorylase: LOK61_13730.
IDP <=> ITP. ATP + IDP <=> ADP + ITP (R00722, EC 2.7.4.6). Catalysed by nucleoside-diphosphate kinase: LOK61_20365.
dAMP <=> dADP. ATP + dAMP <=> ADP + dADP (R01547, EC 2.7.4.3). Catalysed by adenylate kinase: LOK61_12745.
dAMP => Deoxyadenosine. dAMP + H2O <=> Deoxyadenosine + Orthophosphate (R02088, EC 3.1.3.5). Catalysed by 5'-nucleotidase: LOK61_08795; 5'/3'-nucleotidase: surE.
Deoxyadenosine => dAMP. ATP + Deoxyadenosine <=> ADP + dAMP (R02089, EC 2.7.1.76). Catalysed by deoxyadenosine/deoxycytidine kinase: LOK61_07745.
Deoxyadenosine <=> Adenine. Deoxyadenosine + Orthophosphate <=> Adenine + 2-Deoxy-D-ribose 1-phosphate (R02557, EC 2.4.2.1). Catalysed by purine-nucleoside phosphorylase: LOK61_13730.

Modules complete in this genome
Adenine ribonucleotide biosynthesis, IMP => ADP,ATP (M00049)
Guanine ribonucleotide biosynthesis, IMP => GDP,GTP (M00050)
Pyrimidine ribonucleotide biosynthesis, UMP => UDP/UTP,CDP/CTP (M00052)
Deoxyribonucleotide biosynthesis, ADP/GDP/CDP/UDP => dATP/dGTP/dCTP/dUTP (M00053)
Guanine ribonucleotide degradation, GMP => Urate (M00959)
